Cardiolipin Biosynthesis CL(18:0/20:4(5Z,8Z,11Z,14Z)/20:5(5Z,8Z,11Z,14Z,17Z)/18:4(6Z,9Z,12Z,15Z)) (SMP0335437)

Organism: Mus musculus
Category: Metabolite Pathway / Metabolic

Summary
Cardiolipin (CL) is an important component of the inner mitochondrial membrane where it constitutes about 20% of the total lipid composition. It is essential for the optimal function of numerous enzymes that are involved in mitochondrial energy metabolism (Wikipedia). Cardiolipin biosynthesis occurs mainly in the mitochondria, but there also exists an alternative synthesis route for CDP-diacylglycerol that takes place in the endoplasmic reticulum. This second route may supplement this pathway. All membrane-localized enzymes are coloured dark green in the image. First, dihydroxyacetone phosphate (or glycerone phosphate) from glycolysis is used by the cytosolic enzyme glycerol-3-phosphate dehydrogenase [NAD(+)] to synthesize sn-glycerol 3-phosphate. Second, the mitochondrial outer membrane enzyme glycerol-3-phosphate acyltransferase esterifies an acyl-group to the sn-1 position of sn-glycerol 3-phosphate to form 1-acyl-sn-glycerol 3-phosphate (lysophosphatidic acid or LPA). Third, the enzyme 1-acyl-sn-glycerol-3-phosphate acyltransferase converts LPA into phosphatidic acid (PA or 1,2-diacyl-sn-glycerol 3-phosphate) by esterifying an acyl-group to the sn-2 position of the glycerol backbone. PA is then transferred to the inner mitochondrial membrane to continue cardiolipin synthesis. Fourth, magnesium-dependent phosphatidate cytidylyltransferase catalyzes the conversion of PA into CDP-diacylglycerol. Fifth, CDP-diacylglycerol--glycerol-3-phosphate 3-phosphatidyltransferase synthesizes phosphatidylglycerophosphate (PGP). Sixth, phosphatidylglycerophosphatase and protein-tyrosine phosphatase dephosphorylates PGP to form phosphatidylglycerol (PG). Last, cardiolipin synthase catalyzes the synthesis of cardiolipin by transferring a phosphatidyl group from a second CDP-diacylglycerol to PG. It requires a divalent metal cation cofactor.

References
PMID 3027100, PMID 3755721, PMID 3015943, PMID 1721057, PMID 16682971, PMID 16141072